A KEGG organism pathway
Organism: Pseudomonas silvicola (Prokaryotes > Bacteria > other Gammaproteobacteria > Pseudomonas)
Projected from a reference pathway through KEGG orthologs, so not all of it need apply to this organism.
Only part of this genome's gene assignments is listed here. (part 2 of 2)

[Further reactions]
  Prephenate <=> L-Arogenate. Oxaloacetate + L-Arogenate <=> L-Aspartate + Prephenate (R01731, EC 2.6.1.57). Catalysed by aromatic-amino-acid transaminase: LZ023_13370, LZ023_15470.
  L-Arogenate <=> L-Phenylalanine. L-Arogenate <=> L-Phenylalanine + H2O + CO2 (R00691, EC 4.2.1.51). Catalysed by chorismate mutase / prephenate dehydratase: pheA.
  O-Acetyl-L-serine + Hydrogen sulfide <=> L-Cysteine. O-Acetyl-L-serine + Hydrogen sulfide <=> L-Cysteine + Acetate (R00897, EC 2.5.1.47). Catalysed by cysteine synthase: cysK (LZ023_10880).
  L-Glutamate + L-Cysteine => gamma-L-Glutamyl-L-cysteine. ATP + L-Glutamate + L-Cysteine <=> ADP + Orthophosphate + gamma-L-Glutamyl-L-cysteine (R00894, EC 6.3.2.2). Catalysed by glutamate---cysteine ligase: gshA (LZ023_02790).
  trans,trans-Farnesyl diphosphate <=> di-trans,poly-cis-Undecaprenyl diphosphate. trans,trans-Farnesyl diphosphate + 8 Isopentenyl diphosphate <=> di-trans,poly-cis-Undecaprenyl diphosphate + 8 Diphosphate (R06447, EC 2.5.1.31). Catalysed by undecaprenyl diphosphate synthase: uppS (LZ023_11720).
  Acyl-carrier protein + Malonyl-CoA <=> Malonyl-[acyl-carrier protein]. Malonyl-CoA + Acyl-carrier protein <=> CoA + Malonyl-[acyl-carrier protein] (R01626, EC 2.3.1.39). Catalysed by [acyl-carrier-protein] S-malonyltransferase: fabD (LZ023_13295).
  Acetyl-CoA <=> Malonyl-CoA. ATP + Acetyl-CoA + HCO3- <=> ADP + Orthophosphate + Malonyl-CoA (R00742, EC 6.4.1.2). Catalysed by acetyl-CoA carboxylase, biotin carboxylase subunit: accC (LZ023_01005), accC (LZ023_18470); acetyl-CoA carboxylase carboxyl transferase subunit beta: accD (LZ023_30675).
  Acetaldehyde <=> Acetate. Acetaldehyde + NAD+ + H2O <=> Acetate + NADH + H+ (R00710, EC 1.2.1.3). Catalysed by aldehyde dehydrogenase (NAD+): LZ023_14855, LZ023_20220.
  Acetate <=> Acetyl-CoA. ATP + Acetate + CoA <=> AMP + Diphosphate + Acetyl-CoA (R00235, EC 6.2.1.1). Catalysed by acetyl-CoA synthetase: acs (LZ023_00305), acs (LZ023_31380).
  Propanoyl-CoA + Acetyl-CoA <=> 2-Methylacetoacetyl-CoA. Propanoyl-CoA + Acetyl-CoA <=> CoA + 2-Methylacetoacetyl-CoA (R00927, EC 2.3.1.16). Catalysed by acetyl-CoA acyltransferase: LZ023_20425.
  cis-beta-D-Glucosyl-2-hydroxycinnamate <=> cis-2-Hydroxycinnamate. cis-beta-D-Glucosyl-2-hydroxycinnamate + H2O <=> cis-2-Hydroxycinnamate + D-Glucose (R04998, EC 3.2.1.21). Catalysed by beta-glucosidase: bglX (LZ023_10245), LZ023_19695, LZ023_23670, LZ023_23735.
  Malonyl-CoA <=> Dodecanoyl-[acyl-carrier protein]. Malonyl-CoA + Acetyl-CoA <=> Dodecanoyl-[acyl-carrier protein] (R11671). Catalysed by 3-oxoacyl-[acyl-carrier protein] reductase: fabG (LZ023_13300); enoyl-[acyl-carrier protein] reductase I: fabI (LZ023_17540); [acyl-carrier-protein] S-malonyltransferase: fabD.
  Pyruvate <=> Phosphoenolpyruvate. ATP + Pyruvate <=> ADP + Phosphoenolpyruvate (R00200, EC 2.7.1.40). Catalysed by pyruvate kinase: pyk (LZ023_10005).
  Pyruvate <=> Acetyl-CoA. Pyruvate + CoA + NAD+ <=> Acetyl-CoA + CO2 + NADH + H+ (R00209, EC 1.2.1.104). Catalysed by pyruvate dehydrogenase E1 component: aceE (LZ023_01770), mdeB (LZ023_14580), aceE (LZ023_21200); dihydrolipoyl dehydrogenase: lpdA; pyruvate dehydrogenase E2 component (dihydrolipoyllysine-residue acetyltransferase): aceF (LZ023_01775), LZ023_15450.
  4-Coumarate <=> 4-Hydroxystyrene. 4-Coumarate <=> 4-Hydroxystyrene + CO2 (R02952, EC 4.1.1.102). Catalysed by flavin prenyltransferase: ubiX.
  Sinapyl alcohol <=> Syringyl lignin (R03919, EC 1.11.1.21). Catalysed by catalase-peroxidase: katG (LZ023_21595).
  Dopamine <=> 3,4-Dihydroxyphenylacetaldehyde. Dopamine + H2O + Oxygen <=> 3,4-Dihydroxyphenylacetaldehyde + Ammonia + Hydrogen peroxide (R04300, EC 1.4.3.21). Catalysed by primary-amine oxidase: tynA (LZ023_24465).
  L-Tyrosine <=> 3-(4-Hydroxyphenyl)pyruvate. L-Tyrosine + 2-Oxoglutarate <=> 3-(4-Hydroxyphenyl)pyruvate + L-Glutamate (R00734, EC 2.6.1.57, 2.6.1.9). Catalysed by histidinol-phosphate aminotransferase: hisC; aromatic-amino-acid transaminase: LZ023_13370, LZ023_15470.
  Coniferyl alcohol <=> Guaiacyl lignin (R02596, EC 1.11.1.21). Catalysed by catalase-peroxidase: katG.
  4-Coumaryl alcohol <=> p-Hydroxyphenyl lignin (R04007, EC 1.11.1.21). Catalysed by catalase-peroxidase: katG.
  Dimethylallyl diphosphate <=> tRNA containing 6-isopentenyladenosine. Dimethylallyl diphosphate + tRNA adenine <=> Diphosphate + tRNA containing 6-isopentenyladenosine (R01122, EC 2.5.1.75). Catalysed by tRNA dimethylallyltransferase: miaA (LZ023_01405).
  Dimethylallyl diphosphate <=> 1-Hydroxy-2-methyl-2-butenyl 4-diphosphate. Dimethylallyl diphosphate + 2 Oxidized ferredoxin + H2O <=> 1-Hydroxy-2-methyl-2-butenyl 4-diphosphate + 2 Reduced ferredoxin + 2 H+ (R08210, EC 1.17.7.4). Catalysed by 4-hydroxy-3-methylbut-2-en-1-yl diphosphate reductase: ispH.
  (2S,3S)-2,3-Dihydro-2,3-dihydroxybenzoate <=> 2,3-Dihydroxybenzoate. (2S,3S)-2,3-Dihydro-2,3-dihydroxybenzoate + NAD+ <=> 2,3-Dihydroxybenzoate + NADH + H+ (R01505, EC 1.3.1.28). Catalysed by 2,3-dihydro-2,3-dihydroxybenzoate dehydrogenase: dhbA (LZ023_25210).
  2-Oxoglutarate <=> Succinyl-CoA. 2-Oxoglutarate + CoA + NAD+ <=> Succinyl-CoA + CO2 + NADH + H+ (R08549, EC 1.2.1.105). Catalysed by dihydrolipoyl dehydrogenase: lpdA; 2-oxoglutarate dehydrogenase E2 component (dihydrolipoamide succinyltransferase): odhB (LZ023_29795).
  L-Glutamate <=> 2-Oxoglutarate. 2 L-Glutamate + NADP+ <=> L-Glutamine + 2-Oxoglutarate + NADPH + H+ (R00114, EC 1.4.1.13). Catalysed by glutamate synthase (NADPH) large chain: gltB (LZ023_01990).
  L-Glutamate <=> L-Glutamyl 5-phosphate. ATP + L-Glutamate <=> ADP + L-Glutamyl 5-phosphate (R00239, EC 2.7.2.11). Catalysed by glutamate 5-kinase: proB (LZ023_08815).
  L-Glutamate <=> N-Acetyl-L-glutamate. Acetyl-CoA + L-Glutamate <=> CoA + N-Acetyl-L-glutamate (R00259, EC 2.3.1.1). Catalysed by amino-acid N-acetyltransferase: argA (LZ023_02795).
  N-Acetyl-L-glutamate <=> N-Acetyl-L-glutamate 5-phosphate. ATP + N-Acetyl-L-glutamate <=> ADP + N-Acetyl-L-glutamate 5-phosphate (R02649, EC 2.7.2.8). Catalysed by acetylglutamate kinase: argB (LZ023_05280).
  L-Glutamate + L-Aspartate 4-semialdehyde <=> 2-Oxoglutarate + L-2,4-Diaminobutanoate (R06977, EC 2.6.1.76). Catalysed by diaminobutyrate-2-oxoglutarate transaminase: LZ023_26375.
  Uroporphyrinogen I <=> Coproporphyrinogen I. Uroporphyrinogen I <=> Coproporphyrinogen I + 4 CO2 (R04972, EC 4.1.1.37). Catalysed by uroporphyrinogen decarboxylase: hemE.
  Heme <=> Heme O. Heme + H2O + trans,trans-Farnesyl diphosphate <=> Heme O + Diphosphate (R07411, EC 2.5.1.141). Catalysed by heme o synthase: cyoE (LZ023_03875), cyoE (LZ023_33265).
  Heme <=> Biliverdin-IX-delta. Heme + 3 Reduced acceptor + 3 Oxygen <=> Biliverdin-IX-delta + CO + Fe2+ + 3 Acceptor + 3 H2O (R11816, EC 1.14.99.58). Catalysed by heme oxygenase (biliverdin-IX-beta and delta-forming): LZ023_09785.
  3-Phospho-D-glycerate <=> 3-Phosphonooxypyruvate. 3-Phospho-D-glycerate + NAD+ <=> 3-Phosphonooxypyruvate + NADH + H+ (R01513, EC 1.1.1.95). Catalysed by D-3-phosphoglycerate dehydrogenase / 2-oxoglutarate reductase: LZ023_14605.
  L-Serine <=> O-Phospho-L-serine. O-Phospho-L-serine + H2O <=> L-Serine + Orthophosphate (R00582, EC 3.1.3.3). Catalysed by phosphoserine phosphatase: serB (LZ023_01525).
  O-Phospho-L-serine <=> 3-Phosphonooxypyruvate. O-Phospho-L-serine + 2-Oxoglutarate <=> 3-Phosphonooxypyruvate + L-Glutamate (R04173, EC 2.6.1.52). Catalysed by phosphoserine aminotransferase: serC (LZ023_12590).
  L-Cystathionine <=> L-Homocysteine. L-Cystathionine + H2O <=> L-Homocysteine + Ammonia + Pyruvate (R01286, EC 4.4.1.13). Catalysed by cysteine-S-conjugate beta-lyase: LZ023_28810, LZ023_28815.
  L-Homocysteine <=> L-Methionine. 5-Methyltetrahydrofolate + L-Homocysteine <=> Tetrahydrofolate + L-Methionine (R00946, EC 2.1.1.13). Catalysed by 5-methyltetrahydrofolate--homocysteine methyltransferase: metH (LZ023_27725).
  2-(2'-Methylthio)ethylmalic acid <=> 3-(2'-Methylthio)ethylmalic acid (R08620, EC 4.2.1.170). Catalysed by 3-isopropylmalate/(R)-2-methylmalate dehydratase large subunit: leuC.
  2-Phospho-D-glycerate <=> Phosphoenolpyruvate. 2-Phospho-D-glycerate <=> Phosphoenolpyruvate + H2O (R00658, EC 4.2.1.11). Catalysed by enolase 1/2/3: eno (LZ023_11800).
  2-Phospho-D-glycerate <=> 3-Phospho-D-glycerate (R01518, EC 5.4.2.12). Catalysed by 2,3-bisphosphoglycerate-independent phosphoglycerate mutase: gpmI (LZ023_02395).
  Ammonia <=> L-Glutamine. L-Glutamine + H2O <=> L-Glutamate + Ammonia (R00256, EC 3.5.1.2, 6.3.5.5). Catalysed by glutaminase: glsB (LZ023_21300); carbamoyl-phosphate synthase large subunit: carB; carbamoyl-phosphate synthase small subunit: carA.
  L-Proline <=> (S)-1-Pyrroline-5-carboxylate. L-Proline + NAD+ <=> (S)-1-Pyrroline-5-carboxylate + NADH + H+ (R01248, EC 1.5.1.2). Catalysed by pyrroline-5-carboxylate reductase: proC (LZ023_06275).
  L-Proline <=> (S)-1-Pyrroline-5-carboxylate. L-Proline + NADP+ <=> (S)-1-Pyrroline-5-carboxylate + NADPH + H+ (R01251, EC 1.5.1.2). Catalysed by pyrroline-5-carboxylate reductase: proC.
  L-Proline <=> (S)-1-Pyrroline-5-carboxylate. L-Proline + Quinone <=> (S)-1-Pyrroline-5-carboxylate + Hydroquinone (R01253, EC 1.5.5.2). Catalysed by RHH-type transcriptional regulator, proline utilization regulon repressor / proline dehydrogenase / delta 1-pyrroline-5-carboxylate dehydrogenase: putA (LZ023_01800).
  ATP + Glycerol <=> ADP + sn-Glycerol 3-phosphate (R00847, EC 2.7.1.30). Catalysed by glycerol kinase: glpK (LZ023_31655).
  Links D-Glyceraldehyde and D-Glycerate. D-Glyceraldehyde + NAD+ + H2O <=> D-Glycerate + NADH + H+ (R01752, EC 1.2.1.3). Catalysed by aldehyde dehydrogenase (NAD+): LZ023_14855, LZ023_20220.
  CDP-diacylglycerol <=> Phosphatidylserine. CDP-diacylglycerol + L-Serine <=> CMP + Phosphatidylserine (R01800, EC 2.7.8.8). Catalysed by CDP-diacylglycerol---serine O-phosphatidyltransferase: pssA (LZ023_00165).
  Phosphatidylserine <=> Phosphatidylethanolamine. Phosphatidylserine <=> Phosphatidylethanolamine + CO2 (R02055, EC 4.1.1.65). Catalysed by phosphatidylserine decarboxylase: asd (LZ023_01515).
  ADP <=> ATP. ATP + NDP <=> ADP + Nucleoside triphosphate (R00331, EC 2.7.4.6). Catalysed by nucleoside-diphosphate kinase: ndk (LZ023_33060).
  N-Acetyl-L-glutamate 5-semialdehyde <=> N-Acetyl-L-glutamate 5-phosphate. N-Acetyl-L-glutamate 5-semialdehyde + Orthophosphate + NADP+ <=> N-Acetyl-L-glutamate 5-phosphate + NADPH + H+ (R03443, EC 1.2.1.38). Catalysed by N-acetyl-gamma-glutamyl-phosphate reductase: argC (LZ023_07460), argC (LZ023_29895).
  N-Methylputrescine <=> 1-Methylpyrrolinium. N-Methylputrescine + Oxygen + H+ <=> 1-Methylpyrrolinium + Hydrogen peroxide + Ammonia (R04027, EC 1.4.3.21). Catalysed by primary-amine oxidase: tynA.
  sn-Glycerol 3-phosphate <=> Glycerone phosphate. sn-Glycerol 3-phosphate + FAD <=> Glycerone phosphate + FADH2 (R00848, EC 1.1.5.3). Catalysed by glycerol-3-phosphate dehydrogenase: glpD (LZ023_31665).
  sn-Glycerol 3-phosphate <=> 1-Acyl-sn-glycerol 3-phosphate. sn-Glycerol 3-phosphate + Acyl-CoA <=> 1-Acyl-sn-glycerol 3-phosphate + CoA (R00851, EC 2.3.1.15). Catalysed by glycerol-3-phosphate O-acyltransferase: plsB (LZ023_11570).
  sn-Glycerol 3-phosphate <=> 1-Acyl-sn-glycerol 3-phosphate. Acyl phosphate + sn-Glycerol 3-phosphate <=> 1-Acyl-sn-glycerol 3-phosphate + Orthophosphate (R12241, EC 2.3.1.275). Catalysed by acyl phosphate:glycerol-3-phosphate acyltransferase: plsY (LZ023_07250).
  D-Ribulose 5-phosphate <=> D-Xylulose 5-phosphate (R01529, EC 5.1.3.1). Catalysed by ribulose-phosphate 3-epimerase: rpe (LZ023_07375).
  2-Polyprenyl-6-methoxyphenol <=> 2-Polyprenyl-6-methoxy-1,4-benzoquinone. 2-Polyprenyl-6-methoxyphenol + Oxygen <=> 2-Polyprenyl-6-methoxy-1,4-benzoquinone + H2O (R08773, EC 1.14.13.-). Catalysed by 2-octaprenyl-6-methoxyphenol hydroxylase: ubiH.
  2-Polyprenyl-6-methoxy-1,4-benzoquinone <=> 2-Polyprenyl-3-methyl-6-methoxy-1,4-benzoquinone. 2-Polyprenyl-6-methoxy-1,4-benzoquinone + S-Adenosyl-L-methionine <=> 2-Polyprenyl-3-methyl-6-methoxy-1,4-benzoquinone + S-Adenosyl-L-homocysteine (R08774). Catalysed by demethylmenaquinone methyltransferase / 2-methoxy-6-polyprenyl-1,4-benzoquinol methylase: ubiE.
  D-Fructose 1,6-bisphosphate <=> Glycerone phosphate + D-Glyceraldehyde 3-phosphate (R01068, EC 4.1.2.13). Catalysed by fructose-bisphosphate aldolase, class II: fba (LZ023_06540).
  D-Glyceraldehyde 3-phosphate <=> Glycerone phosphate (R01015, EC 5.3.1.1). Catalysed by triosephosphate isomerase (TIM): tpiA (LZ023_00385).
  D-Glyceraldehyde 3-phosphate + D-Fructose 6-phosphate <=> D-Erythrose 4-phosphate + D-Xylulose 5-phosphate. D-Fructose 6-phosphate + D-Glyceraldehyde 3-phosphate <=> D-Erythrose 4-phosphate + D-Xylulose 5-phosphate (R01067, EC 2.2.1.1). Catalysed by transketolase: tkt (LZ023_06515), LZ023_23595.
  D-Glyceraldehyde 3-phosphate + Sedoheptulose 7-phosphate <=> D-Xylulose 5-phosphate + D-Ribose 5-phosphate. Sedoheptulose 7-phosphate + D-Glyceraldehyde 3-phosphate <=> D-Ribose 5-phosphate + D-Xylulose 5-phosphate (R01641, EC 2.2.1.1). Catalysed by transketolase: tkt, LZ023_23595.
  D-Ribose 5-phosphate <=> D-Ribulose 5-phosphate (R01056, EC 5.3.1.6). Catalysed by ribose 5-phosphate isomerase A: rpiA (LZ023_05695).
  D-Glyceraldehyde 3-phosphate + Sedoheptulose 7-phosphate <=> D-Erythrose 4-phosphate + D-Fructose 6-phosphate. Sedoheptulose 7-phosphate + D-Glyceraldehyde 3-phosphate <=> D-Erythrose 4-phosphate + D-Fructose 6-phosphate (R08575, EC 2.2.1.2). Catalysed by transaldolase: tal (LZ023_16030).
  D-Fructose 6-phosphate <=> D-Fructose 1,6-bisphosphate. D-Fructose 1,6-bisphosphate + H2O <=> D-Fructose 6-phosphate + Orthophosphate (R00762, EC 3.1.3.11). Catalysed by fructose-1,6-bisphosphatase I: LZ023_02305.
  2-Oxoadipate <=> Glutaryl-CoA. 2-Oxoadipate + CoA + NAD+ <=> Glutaryl-CoA + CO2 + NADH + H+ (R01933, EC 1.2.1.-). Catalysed by dihydrolipoyl dehydrogenase: lpdA; 2-oxoglutarate dehydrogenase E2 component (dihydrolipoamide succinyltransferase): odhB.
  Indole <=> L-Tryptophan. L-Serine + Indole <=> L-Tryptophan + H2O (R00674, EC 4.2.1.20). Catalysed by tryptophan synthase alpha chain: trpA.
  S-Adenosyl-L-methionine <=> S-Adenosylmethioninamine. S-Adenosyl-L-methionine + H+ <=> S-Adenosylmethioninamine + CO2 (R00178, EC 4.1.1.50). Catalysed by S-adenosylmethionine decarboxylase: speD (LZ023_28285).
  L-Arginine <=> Agmatine. L-Arginine <=> Agmatine + CO2 (R00566, EC 4.1.1.19). Catalysed by arginine decarboxylase: speA (LZ023_00970).
  Agmatine <=> N-Carbamoylputrescine. Agmatine + H2O <=> N-Carbamoylputrescine + Ammonia (R01416, EC 3.5.3.12). Catalysed by agmatine deiminase: aguA (LZ023_02650).
  (S)-Malate <=> Oxaloacetate. (S)-Malate + Quinone <=> Oxaloacetate + Hydroquinone (R00361, EC 1.1.5.4). Catalysed by malate dehydrogenase (quinone): mqo (LZ023_03605), mqo (LZ023_34160).
  (S)-Malate <=> Fumarate. (S)-Malate <=> Fumarate + H2O (R01082, EC 4.2.1.2). Catalysed by fumarate hydratase, class I: LZ023_09980.
  D-Glucose 1-phosphate <=> alpha-D-Glucose 6-phosphate (R00959, EC 5.4.2.2). Catalysed by phosphoglucomutase: pgm (LZ023_21135); phosphomannomutase / phosphoglucomutase: algC.
  alpha-D-Glucose 6-phosphate <=> beta-D-Glucose 6-phosphate (R02739, EC 5.3.1.9). Catalysed by glucose-6-phosphate isomerase: pgi (LZ023_00300).
  beta-D-Glucose 6-phosphate <=> D-Glucono-1,5-lactone 6-phosphate. beta-D-Glucose 6-phosphate + NADP+ <=> D-Glucono-1,5-lactone 6-phosphate + NADPH + H+ (R02736, EC 1.1.1.363, 1.1.1.49). Catalysed by glucose-6-phosphate 1-dehydrogenase: zwf (LZ023_27840), zwf (LZ023_33390).
  D-Glucono-1,5-lactone 6-phosphate <=> 6-Phospho-D-gluconate. D-Glucono-1,5-lactone 6-phosphate + H2O <=> 6-Phospho-D-gluconate (R02035, EC 3.1.1.31). Catalysed by 6-phosphogluconolactonase: pgl (LZ023_33385); 6-phosphogluconolactonase: LZ023_22485.
  6-Phospho-D-gluconate <=> D-Ribulose 5-phosphate. 6-Phospho-D-gluconate + NADP+ <=> D-Ribulose 5-phosphate + CO2 + NADPH + H+ (R01528, EC 1.1.1.44). Catalysed by 6-phosphogluconate dehydrogenase: gnd (LZ023_27845).
  6-Phospho-D-gluconate <=> D-Ribulose 5-phosphate. 6-Phospho-D-gluconate + NAD+ <=> D-Ribulose 5-phosphate + CO2 + NADH + H+ (R10221, EC 1.1.1.343). Catalysed by 6-phosphogluconate dehydrogenase: gnd.
  beta-D-Glucose 6-phosphate <=> D-Glucono-1,5-lactone 6-phosphate. beta-D-Glucose 6-phosphate + NAD+ <=> D-Glucono-1,5-lactone 6-phosphate + NADH + H+ (R10907, EC 1.1.1.363). Catalysed by glucose-6-phosphate 1-dehydrogenase: zwf.
  alpha-D-Glucose 6-phosphate <=> beta-D-Fructose 6-phosphate (R02740, EC 5.3.1.9). Catalysed by glucose-6-phosphate isomerase: pgi.
  alpha-D-Glucose 6-phosphate <=> D-Fructose 6-phosphate (R13199, EC 5.3.1.9). Catalysed by glucose-6-phosphate isomerase: pgi.
  D-Glucose 1-phosphate <=> D-Glucose 6-phosphate (R08639, EC 5.4.2.2). Catalysed by phosphoglucomutase: pgm; phosphomannomutase / phosphoglucomutase: algC.
  D-Glucono-1,5-lactone <=> D-Gluconic acid. D-Glucono-1,5-lactone + H2O <=> D-Gluconic acid (R01519, EC 3.1.1.17). Catalysed by gluconolactonase: LZ023_17495.
  D-Glucose 6-phosphate <=> D-Fructose 6-phosphate (R00771, EC 5.3.1.9). Catalysed by glucose-6-phosphate isomerase: pgi.
  Starch <=> D-Glucose 1-phosphate. Starch + Orthophosphate <=> Amylose + D-Glucose 1-phosphate (R02111, EC 2.4.1.1). Catalysed by 4-alpha-glucanotransferase: malQ (LZ023_27870).
  Starch <=> Maltose + Dextrin. Starch <=> Dextrin + Maltose (R02112, EC 3.2.1.1). Catalysed by maltose alpha-D-glucosyltransferase / alpha-amylase: treS (LZ023_18070).
  Maltodextrin <=> Maltose. Maltodextrin + H2O <=> Maltose (R11262, EC 3.2.1.1). Catalysed by maltose alpha-D-glucosyltransferase / alpha-amylase: treS.
  alpha,alpha-Trehalose <=> D-Glucose. alpha,alpha-Trehalose + H2O <=> 2 D-Glucose (R00010, EC 3.2.1.28). Catalysed by alpha,alpha-trehalase: treA (LZ023_21620).
  Succinate <=> Succinyl-CoA. ATP + Succinate + CoA <=> ADP + Orthophosphate + Succinyl-CoA (R00405, EC 6.2.1.5). Catalysed by succinyl-CoA synthetase alpha subunit: sucD (LZ023_29780); succinyl-CoA synthetase beta subunit: sucC (LZ023_29785).
  Succinate <=> Fumarate. Quinone + Succinate <=> Hydroquinone + Fumarate (R02164, EC 1.3.5.1). Catalysed by succinate dehydrogenase flavoprotein subunit: sdhA (LZ023_29810); succinate dehydrogenase cytochrome b subunit: sdhC (LZ023_29820); succinate dehydrogenase membrane anchor subunit: sdhD (LZ023_29815).
  L-Threonine <=> Glycine. L-Threonine <=> Glycine + Acetaldehyde (R00751, EC 4.1.2.48). Catalysed by threonine aldolase: LZ023_06790.
  Fe-coproporphyrin III <=> Coproporphyrin III. Fe-coproporphyrin III + 2 H+ <=> Coproporphyrin III + Fe2+ (R11329, EC 4.99.1.9). Catalysed by protoporphyrin/coproporphyrin ferrochelatase: hemH.
  Aminofructose 6-phosphate <=> Iminoerythrose 4-phosphate. Aminofructose 6-phosphate + D-Ribose 5-phosphate <=> Iminoerythrose 4-phosphate + Sedoheptulose 7-phosphate (R06590, EC 2.2.1.1). Catalysed by transketolase: tkt, LZ023_23595.
  Cadaverine <=> 5-Aminopentanal. Cadaverine + H2O + Oxygen <=> 5-Aminopentanal + Ammonia + Hydrogen peroxide (R06740, EC 1.4.3.21). Catalysed by primary-amine oxidase: tynA.
  AMP <=> ADP. ATP + AMP <=> 2 ADP (R00127, EC 2.7.4.3). Catalysed by adenylate kinase: adk (LZ023_32310).
  IMP <=> 1-(5'-Phosphoribosyl)-5-formamido-4-imidazolecarboxamide. IMP + H2O <=> 1-(5'-Phosphoribosyl)-5-formamido-4-imidazolecarboxamide (R01127, EC 3.5.4.10). Catalysed by phosphoribosylaminoimidazolecarboxamide formyltransferase / IMP cyclohydrolase: purH (LZ023_01030).
  IMP <=> Xanthosine 5'-phosphate. IMP + NAD+ + H2O <=> Xanthosine 5'-phosphate + NADH + H+ (R01130, EC 1.1.1.205). Catalysed by IMP dehydrogenase: guaB (LZ023_32940).
  Xanthosine 5'-phosphate <=> Xanthosine. Xanthosine 5'-phosphate + H2O <=> Xanthosine + Orthophosphate (R02719, EC 3.1.3.5). Catalysed by 5'/3'-nucleotidase: surE (LZ023_11840), surE (LZ023_15710).
  Sulfate <=> Adenylyl sulfate. ATP + Sulfate <=> Diphosphate + Adenylyl sulfate (R00529, EC 2.7.7.4). Catalysed by sulfate adenylyltransferase subunit 2: cysD (LZ023_09500).
  L-Asparagine <=> L-Aspartate. ATP + L-Aspartate + L-Glutamine + H2O <=> AMP + Diphosphate + L-Asparagine + L-Glutamate (R00578, EC 6.3.5.4). Catalysed by asparagine synthase (glutamine-hydrolysing): LZ023_12465.
  N-Acetylornithine <=> L-Ornithine. N-Acetylornithine + H2O <=> Acetate + L-Ornithine (R00669, EC 3.5.1.16). Catalysed by acetylornithine deacetylase: argE (LZ023_02800), argE (LZ023_18750), argE (LZ023_24050).
  Ethanol <=> Acetaldehyde. Ethanol + NADP+ <=> Acetaldehyde + NADPH + H+ (R00746, EC 1.1.1.2). Catalysed by alcohol dehydrogenase (NADP+): LZ023_29215.
  Ethanol <=> Acetaldehyde. Ethanol + NAD+ <=> Acetaldehyde + NADH + H+ (R00754, EC 1.1.1.1). Catalysed by alcohol dehydrogenase, propanol-preferring: LZ023_19870; alcohol dehydrogenase: yiaY (LZ023_10775).
  5-Phosphoribosylamine <=> 5-Phospho-alpha-D-ribose 1-diphosphate. 5-Phosphoribosylamine + Diphosphate + L-Glutamate <=> L-Glutamine + 5-Phospho-alpha-D-ribose 1-diphosphate + H2O (R01072, EC 2.4.2.14). Catalysed by amidophosphoribosyltransferase: purF (LZ023_30655).
  Butanoyl-CoA <=> Crotonoyl-CoA. Butanoyl-CoA + FAD <=> FADH2 + Crotonoyl-CoA (R01175, EC 1.3.8.1, 1.3.8.7). Catalysed by butyryl-CoA dehydrogenase: LZ023_19120; acyl-CoA dehydrogenase: LZ023_20430.
  alpha-D-Glucose <=> beta-D-Glucose (R01602, EC 5.1.3.3). Catalysed by aldose 1-epimerase: LZ023_25375.
  (S)-3-Hydroxybutanoyl-CoA <=> Acetoacetyl-CoA. (S)-3-Hydroxybutanoyl-CoA + NAD+ <=> Acetoacetyl-CoA + NADH + H+ (R01975, EC 1.1.1.35). Catalysed by 3-hydroxyacyl-CoA dehydrogenase / enoyl-CoA hydratase / 3-hydroxybutyryl-CoA epimerase: LZ023_20365; 3-hydroxyacyl-CoA dehydrogenase / enoyl-CoA hydratase / 3-hydroxybutyryl-CoA epimerase / enoyl-CoA isomerase: fadB (LZ023_15875), fadB (LZ023_20435).
  N-Acetylornithine <=> N-Acetyl-L-glutamate 5-semialdehyde. N-Acetylornithine + 2-Oxoglutarate <=> N-Acetyl-L-glutamate 5-semialdehyde + L-Glutamate (R02283, EC 2.6.1.11). Catalysed by acetylornithine/N-succinyldiaminopimelate aminotransferase: LZ023_13885.
  Prunasin <=> Mandelonitrile. Prunasin + H2O <=> Mandelonitrile + D-Glucose (R02558, EC 3.2.1.21). Catalysed by beta-glucosidase: bglX, LZ023_19695, LZ023_23670, LZ023_23735.
  Prunasin <=> Amygdalin. Prunasin + D-Glucose <=> Amygdalin + H2O (R02985, EC 3.2.1.21). Catalysed by beta-glucosidase: bglX, LZ023_19695, LZ023_23670, LZ023_23735.
  (S)-3-Hydroxybutanoyl-CoA <=> Crotonoyl-CoA. (S)-3-Hydroxybutanoyl-CoA <=> Crotonoyl-CoA + H2O (R03026, EC 4.2.1.17). Catalysed by enoyl-CoA hydratase: LZ023_24500; 3-hydroxyacyl-CoA dehydrogenase / enoyl-CoA hydratase / 3-hydroxybutyryl-CoA epimerase: LZ023_20365; 3-hydroxyacyl-CoA dehydrogenase / enoyl-CoA hydratase / 3-hydroxybutyryl-CoA epimerase / enoyl-CoA isomerase: fadB.
  (S)-2-Methylbutanoyl-CoA <=> 2-Methylbut-2-enoyl-CoA. (S)-2-Methylbutanoyl-CoA + Acceptor <=> 2-Methylbut-2-enoyl-CoA + Reduced acceptor (R03172, EC 1.3.8.1, 1.3.8.7). Catalysed by butyryl-CoA dehydrogenase: LZ023_19120; acyl-CoA dehydrogenase: LZ023_20430.
  Links (S)-2-Methylbutanoyl-CoA and CoA. (S)-2-Methylbutanoyl-CoA + Enzyme N6-(dihydrolipoyl)lysine <=> CoA + [Dihydrolipoyllysine-residue (2-methylpropanoyl)transferase] S-(2-methylbutanoyl)dihydrolipoyllysine (R03174, EC 2.3.1.168). Catalysed by 2-oxoisovalerate dehydrogenase E2 component (dihydrolipoyl transacylase): LZ023_33910.
  5-Phosphoribosylamine <=> 5'-Phosphoribosylglycinamide. ATP + 5-Phosphoribosylamine + Glycine <=> ADP + Orthophosphate + 5'-Phosphoribosylglycinamide (R04144, EC 6.3.4.13). Catalysed by phosphoribosylamine---glycine ligase: purD (LZ023_01035).
  5'-Phosphoribosylglycinamide <=> 5'-Phosphoribosyl-N-formylglycinamide. 10-Formyltetrahydrofolate + 5'-Phosphoribosylglycinamide <=> Tetrahydrofolate + 5'-Phosphoribosyl-N-formylglycinamide (R04325, EC 2.1.2.2). Catalysed by phosphoribosylglycinamide formyltransferase 1: purN (LZ023_31610).
  5'-Phosphoribosyl-N-formylglycinamide <=> 2-(Formamido)-N1-(5'-phosphoribosyl)acetamidine. ATP + 5'-Phosphoribosyl-N-formylglycinamide + L-Glutamine + H2O <=> ADP + Orthophosphate + 2-(Formamido)-N1-(5'-phosphoribosyl)acetamidine + L-Glutamate (R04463, EC 6.3.5.3). Catalysed by phosphoribosylformylglycinamidine synthase: purL (LZ023_32820).
  2-(Formamido)-N1-(5'-phosphoribosyl)acetamidine <=> Aminoimidazole ribotide. ATP + 2-(Formamido)-N1-(5'-phosphoribosyl)acetamidine <=> ADP + Orthophosphate + Aminoimidazole ribotide (R04208, EC 6.3.3.1). Catalysed by phosphoribosylformylglycinamidine cyclo-ligase: purM (LZ023_31605).
  5-Carboxyamino-1-(5-phospho-D-ribosyl)imidazole <=> 1-(5-Phospho-D-ribosyl)-5-amino-4-imidazolecarboxylate (R07405, EC 5.4.99.18). Catalysed by 5-(carboxyamino)imidazole ribonucleotide mutase: purE (LZ023_04930).
  1-(5'-Phosphoribosyl)-5-amino-4-(N-succinocarboxamide)-imidazole <=> 1-(5'-Phosphoribosyl)-5-amino-4-imidazolecarboxamide. 1-(5'-Phosphoribosyl)-5-amino-4-(N-succinocarboxamide)-imidazole <=> Fumarate + 1-(5'-Phosphoribosyl)-5-amino-4-imidazolecarboxamide (R04559, EC 4.3.2.2). Catalysed by adenylosuccinate lyase: purB (LZ023_16740).
  1-(5'-Phosphoribosyl)-5-amino-4-imidazolecarboxamide <=> 1-(5'-Phosphoribosyl)-5-formamido-4-imidazolecarboxamide. 10-Formyltetrahydrofolate + 1-(5'-Phosphoribosyl)-5-amino-4-imidazolecarboxamide <=> Tetrahydrofolate + 1-(5'-Phosphoribosyl)-5-formamido-4-imidazolecarboxamide (R04560, EC 2.1.2.3). Catalysed by phosphoribosylaminoimidazolecarboxamide formyltransferase / IMP cyclohydrolase: purH.
  5'-Phosphoribosylglycinamide <=> 5'-Phosphoribosyl-N-formylglycinamide. Formate + ATP + 5'-Phosphoribosylglycinamide <=> ADP + Orthophosphate + 5'-Phosphoribosyl-N-formylglycinamide (R06974, EC 6.3.1.21). Catalysed by phosphoribosylglycinamide formyltransferase 2: purT (LZ023_32770).
  (2S,3S)-3-Hydroxy-2-methylbutanoyl-CoA <=> 2-Methylacetoacetyl-CoA. (2S,3S)-3-Hydroxy-2-methylbutanoyl-CoA + NAD+ <=> 2-Methylacetoacetyl-CoA + NADH + H+ (R04203, EC 1.1.1.35). Catalysed by 3-hydroxyacyl-CoA dehydrogenase / enoyl-CoA hydratase / 3-hydroxybutyryl-CoA epimerase: LZ023_20365; 3-hydroxyacyl-CoA dehydrogenase / enoyl-CoA hydratase / 3-hydroxybutyryl-CoA epimerase / enoyl-CoA isomerase: fadB.
  (2S,3S)-3-Hydroxy-2-methylbutanoyl-CoA <=> 2-Methylbut-2-enoyl-CoA. (2S,3S)-3-Hydroxy-2-methylbutanoyl-CoA <=> 2-Methylbut-2-enoyl-CoA + H2O (R04204, EC 4.2.1.17). Catalysed by enoyl-CoA hydratase: LZ023_24500; 3-hydroxyacyl-CoA dehydrogenase / enoyl-CoA hydratase / 3-hydroxybutyryl-CoA epimerase: LZ023_20365; 3-hydroxyacyl-CoA dehydrogenase / enoyl-CoA hydratase / 3-hydroxybutyryl-CoA epimerase / enoyl-CoA isomerase: fadB.
  2-Octaprenyl-6-methoxy-1,4-benzoquinone <=> 2-Octaprenyl-3-methyl-6-methoxy-1,4-benzoquinone. 2-Octaprenyl-6-methoxy-1,4-benzoquinone + S-Adenosyl-L-methionine <=> 2-Octaprenyl-3-methyl-6-methoxy-1,4-benzoquinone + S-Adenosyl-L-homocysteine (R04990). Catalysed by demethylmenaquinone methyltransferase / 2-methoxy-6-polyprenyl-1,4-benzoquinol methylase: ubiE.
  2-Octaprenyl-3-methyl-5-hydroxy-6-methoxy-1,4-benzoquinone <=> Ubiquinone-8. 2-Octaprenyl-3-methyl-5-hydroxy-6-methoxy-1,4-benzoquinone + S-Adenosyl-L-methionine <=> Ubiquinone-8 + S-Adenosyl-L-homocysteine (R05614, EC 2.1.1.64). Catalysed by 2-polyprenyl-6-hydroxyphenyl methylase / 3-demethylubiquinone-9 3-methyltransferase: ubiG.
  Ethanol <=> Acetaldehyde. Ethanol + Ubiquinone <=> Acetaldehyde + Ubiquinol (R09479, EC 1.1.5.5). Catalysed by alcohol dehydrogenase (quinone), dehydrogenase subunit: LZ023_24490.
  Tabtoxinine-beta-lactam <=> N1-Acetyl-tabtoxinine-beta-lactam. Acetyl-CoA + Tabtoxinine-beta-lactam <=> CoA + N1-Acetyl-tabtoxinine-beta-lactam (R10893, EC 2.3.1.-). Catalysed by acetyltransferase: LZ023_01160.
  UDP-glucose <=> D-Glucose 1-phosphate. UTP + D-Glucose 1-phosphate <=> Diphosphate + UDP-glucose (R00289, EC 2.7.7.9). Catalysed by UTP--glucose-1-phosphate uridylyltransferase: galU (LZ023_24840).
  D-Fructose <=> D-Fructose 6-phosphate. ATP + D-Fructose <=> ADP + D-Fructose 6-phosphate (R00760, EC 2.7.1.4). Catalysed by fructokinase: LZ023_22825.
  (S)-3-Methyl-2-oxopentanoic acid + Enzyme N6-(lipoyl)lysine <=> [Dihydrolipoyllysine-residue (2-methylpropanoyl)transferase] S-(2-methylbutanoyl)dihydrolipoyllysine + CO2 (R04225, EC 1.2.4.4). Catalysed by 2-oxoisovalerate dehydrogenase E1 component subunit alpha: pdhA (LZ023_33920).
  Enzyme N6-(dihydrolipoyl)lysine + NAD+ <=> Enzyme N6-(lipoyl)lysine + NADH + H+ (R07618, EC 1.8.1.4). Catalysed by dihydrolipoyl dehydrogenase: lpdA.

[Other genes on the map]
  glpE (LZ023_07285): thiosulfate sulfurtransferase [K02439; EC 2.8.1.1]
  plsX (LZ023_13290): phosphate acyltransferase [K03621; EC 2.3.1.274]
  aguB (LZ023_02655): N-carbamoylputrescine amidase [K12251; EC 3.5.1.53]

The pathway described above: Biosynthesis of secondary metabolites - Pseudomonas silvicola
KEGG pathway psiv01110

[Modules complete in this genome]
  Valine/isoleucine biosynthesis, pyruvate => valine / 2-oxobutanoate => isoleucine (M00019)
  Cysteine biosynthesis, serine => cysteine (M00021)
  Shikimate pathway, phosphoenolpyruvate + erythrose-4P => chorismate (M00022)
  Tryptophan biosynthesis, chorismate => tryptophan (M00023)
  Phenylalanine biosynthesis, chorismate => phenylpyruvate => phenylalanine (M00024)
  Riboflavin biosynthesis, plants and bacteria, GTP => riboflavin/FMN/FAD (M00125)
  Histidine biosynthesis, PRPP => histidine (M00026)
  Ubiquinone biosynthesis, prokaryotes, chorismate (+ polyprenyl-PP) => ubiquinol (M00117)
  Heme biosynthesis, plants and bacteria, glutamate => heme (M00121)
  C5 isoprenoid biosynthesis, non-mevalonate pathway (M00096)
  Leucine biosynthesis, 2-oxoisovalerate => 2-oxoisocaproate (M00432)
  dTDP-L-Rha biosynthesis, Glc-1P => dTDP-L-Rha (M00793)
